Model Exported from COBRA Toolbox (emilpaulitz/PCM): Phenylpropanoid biosynthesis
Organism: an organism or community that the file does not name
3 reactions and 11 genes.

1. R08987, EC 2.1.1.-
   S-Adenosylmethionine + N1,N5,N10-Tri(hydroxyferuloyl) spermidine → Adenosylhomocysteine + H+, proton + N1,N5-Di(hydroxyferuloyl)-N10-sinapoyl spermidine  (chloroplast)
   Genes: lcl_JABCRI010000007.1_prot_KAF8403450.1_1002 or lcl_JABCRI010000011.1_prot_KAF8398048.1_971 or lcl_JABCRI010000012.1_prot_KAF8396316.1_364
   Note: Imported from aragem model, gpr from Uniprot

2. sinapoylcholine sinapohydrolase, EC 3.1.1.49
   H2O, water + Sinapine → Choline + Sinapate  (chloroplast)
   Genes: Potri.004G054300 or Potri.011G064100 or Potri.T102501 or Potri.005G053100 or Potri.004G054400 or Potri.T143700 or Potri.T143600 or Potri.015G089700
   Note: Evidence and GPR from Uniprot or BRENDA

3. coniferin beta-D-glucosidase, EC 3.2.1.126
   H2O, water + Coniferin → Glucose + Coniferyl alcohol  (chloroplast)
   Note: Evidence and GPR from Uniprot or BRENDA

Genes: lcl_JABCRI010000007.1_prot_KAF8403450.1_1002, lcl_JABCRI010000011.1_prot_KAF8398048.1_971, lcl_JABCRI010000012.1_prot_KAF8396316.1_364, Potri.004G054300, Potri.011G064100, Potri.T102501, Potri.005G053100, Potri.004G054400, Potri.T143700, Potri.T143600, Potri.015G089700